A KEGG organism pathway
Organism: Chlamydia trachomatis G/9768 (Prokaryotes > Bacteria > Chlamydiota > Chlamydia)
Genes are placed on KEGG's reference pathway by orthology. The organism may not use every step.

[Genes]
G9768_03410: formyltetrahydrofolate synthetase [K01934; EC 6.3.3.2]
G9768_03215: dihydrofolate reductase [K00287; EC 1.5.1.3]
G9768_02235: serine hydroxymethyltransferase [K00600; EC 2.1.2.1]

This pathway is Folate transport and metabolism - Chlamydia trachomatis G/9768.
KEGG pathway ctw04981
Class: Organismal Systems > Digestive system
